AGORA2 Streptococcus pyogenes MGAS8232: Peptide metabolism
Organism: Streptococcus pyogenes MGAS8232
18 reactions and 2 genes.

1. Hydrolysis of L-alanyl-L-aspartate (ALAASP1c), EC 3.4.11.23
   L-alanyl-L-aspartate + H2O <=> L-alanine + L-aspartate  (cytosol)
   Genes: SPYM18_RS05910 or SPYM18_RS08145
   MetaNetX MNXR63966

2. Hydrolysis of L-alanyl-L-glutamine (ALAGLN1c), EC 3.4.11.23
   L-alanyl-L-glutamine + H2O <=> L-alanine + L-glutamine  (cytosol)
   Genes: SPYM18_RS05910 or SPYM18_RS08145
   MetaNetX MNXR63967

3. Hydrolysis of L-alanyl-L-glutamate (ALAGLU1c), EC 3.4.11.23
   L-alanyl-L-glutamate + H2O <=> L-alanine + L-glutamate  (cytosol)
   Genes: SPYM18_RS05910 or SPYM18_RS08145
   MetaNetX MNXR46338

4. Hydrolysis of L-alanylglycine (ALAGLY1c), EC 3.4.11.23
   L-alanylglycine + H2O <=> L-alanine + Glycine  (cytosol)
   Genes: SPYM18_RS05910 or SPYM18_RS08145
   MetaNetX MNXR63968

5. Hydrolysis of L-alanyl-L-histidine (ALAHIS1c), EC 3.4.11.23
   L-alanyl-L-histidine + H2O <=> L-alanine + L-histidine  (cytosol)
   Genes: SPYM18_RS05910 or SPYM18_RS08145
   MetaNetX MNXR63969

6. Hydrolysis of L-alanyl-L-leucine (ALALEU1c), EC 3.4.11.23
   L-alanyl-L-leucine + H2O <=> L-alanine + L-leucine  (cytosol)
   Genes: SPYM18_RS05910 or SPYM18_RS08145
   MetaNetX MNXR14387

7. Hydrolysis of L-alanyl-L-threonine (ALATHR1c), EC 3.4.11.23
   L-alanyl-L-threonine + H2O <=> L-alanine + L-threonine  (cytosol)
   Genes: SPYM18_RS05910 or SPYM18_RS08145
   MetaNetX MNXR80879

8. Hydrolysis of L-methionyl-L-alanine (METALA1c), EC 3.4.11.23
   H2O + L-methionyl-L-alanine <=> L-alanine + L-methionine  (cytosol)
   Genes: SPYM18_RS05910 or SPYM18_RS08145
   MetaNetX MNXR80876

9. Hydrolysis of Glycyl-L-methionine (GLYMET1c), EC 3.4.11.23
   Glycyl-L-methionine + H2O <=> Glycine + L-methionine  (cytosol)
   Genes: SPYM18_RS05910 or SPYM18_RS08145
   MetaNetX MNXR63965

10. Hydrolysis of Glycyl-L-asparagine (GLYASN1c), EC 3.4.11.23
   Glycyl-L-asparagine + H2O <=> L-asparagine + Glycine  (cytosol)
   Genes: SPYM18_RS05910 or SPYM18_RS08145
   MetaNetX MNXR63971

11. Hydrolysis of Glycyl-L-aspartate (GLYASP1c), EC 3.4.11.23
   Glycyl-L-aspartate + H2O <=> L-aspartate + Glycine  (cytosol)
   Genes: SPYM18_RS05910 or SPYM18_RS08145
   MetaNetX MNXR63975

12. Hydrolysis of Glycyl-L-glutamine (GLYGLN1c), EC 3.4.11.23
   Glycyl-L-glutamine + H2O <=> L-glutamine + Glycine  (cytosol)
   Genes: SPYM18_RS05910 or SPYM18_RS08145
   MetaNetX MNXR63972

13. Hydrolysis of Glycyl-L-glutamate (GLYGLU1c), EC 3.4.11.23
   Glycyl-L-glutamate + H2O <=> L-glutamate + Glycine  (cytosol)
   Genes: SPYM18_RS05910 or SPYM18_RS08145
   MetaNetX MNXR63973

14. Hydrolysis of Glycylleucine (GLYLEUHYDROc), EC 3.4.11.2
   Glycylleucine + H2O <=> Glycine + L-leucine  (cytosol)
   Genes: SPYM18_RS05910 or SPYM18_RS08145
   MetaNetX MNXR100349

15. Hydrolysis of Glycylphenylalanine (GLYPHEHYc), EC 3.4.11.2
   Glycylphenylalanine + H2O <=> Glycine + L-phenylalanine  (cytosol)
   Genes: SPYM18_RS05910 or SPYM18_RS08145
   MetaNetX MNXR100357

16. Hydrolysis of Prolylglycine (GLYPROPRO1c), EC 3.4.13.18
   Glycylproline + H2O <=> Glycine + L-proline  (cytosol)
   Genes: SPYM18_RS05910 or SPYM18_RS08145
   MetaNetX MNXR100360

17. Hydrolysis of Glycyl-L-tyrosine (GLYTYR1c), EC 3.4.11.23
   Glycyl-L-tyrosine + H2O <=> Glycine + L-tyrosine  (cytosol)
   Genes: SPYM18_RS05910 or SPYM18_RS08145
   MetaNetX MNXR29607

18. Gly-Cys aminopeptidase (AMPTASEGC)
   Gly-Cys + H2O => L-cysteine + Glycine  (cytosol)
   Genes: SPYM18_RS05910 or SPYM18_RS08145
   MetaNetX MNXR29604

Genes: SPYM18_RS05910, SPYM18_RS08145